One subsystem of Gut microbiome atlas model msp_0275, a genome-scale metabolic model of Prevotella stercorea (metagenomic species pangenome msp_0275): 4 reactions.
The model file names no subsystems; reactions are grouped by the subsystem or pathway that their identifiers have in BiGG, VMH, KEGG or MetaCyc, so a group may be only a fragment of its pathway.

1. Acetyl-CoA:orthophosphate acetyltransferase, EC 2.3.1.8
   Phosphate + Acetyl-CoA + H+ ⇌ CoA + Acetylphosphate  (cytosol)

2. ATP:acetate phosphotransferase, EC 2.7.2.1, 2.7.2.15
   ADP + Acetylphosphate → ATP + Acetate + H+  (cytosol)

3. 3-Sulfoalanine carboxy-lyase, EC 4.1.1.15, 4.1.1.29
   H+ + L-Cysteate → CO2 + Taurine  (cytosol)

4. 3-Sulfino-L-alanine carboxy-lyase, EC 4.1.1.15, 4.1.1.29
   H+ + 3-Sulfinoalanine → CO2 + Hypotaurine  (cytosol)

Subsystem: Taurine and hypotaurine metabolism